One subsystem of 1003201.3 (emmamglass/ProbioticsAndWomensHealth), a genome-scale metabolic model of Rickettsia typhi str. TH1527: 5 reactions and 6 genes.
The model file names no subsystems; reactions are grouped by the subsystem or pathway that their identifiers have in BiGG, VMH, KEGG or MetaCyc, so a group may be only a fragment of its pathway.
Gene identifiers with a prefix, such as bex:A11Q_2530, appear to be sequence matches in KEGG and can belong to other species.

1. Atp:Nicotinamide-Nucleotide Adenylyltransferase, Nucleus, EC 2.7.7.1, 2.7.7.18
   Nicotinamide ribonucleotide + ATP <-> NAD + PPi  (cytosol)
   Genes: bex:A11Q_2530

2. Atp:Nicotinamide-Nucleotide Adenylyltransferase, Nucleus, EC 2.7.7.1, 2.7.7.18
   Nicotinate ribonucleotide + ATP -> Deamido-NAD + PPi  (cytosol)
   Genes: bex:A11Q_2530

3. Quinolinate Synthase, EC 2.5.1.72
   Iminoaspartate + Glycerone-phosphate -> Quinolinate + 2 H2O + Phosphate + H+  (cytosol)
   Genes: saga:M5M_19155

4. Rxnbwi-19.X, EC 2.7.1.23
   ATP + NAD <-> NADP + ADP + H+  (cytosol)
   Genes: rty:RT0427

5. Nad(P)(+) Transhydrogenase (B-Specific), EC 1.6.1.1, 1.6.1.2, 1.6.1.3
   NAD + NADPH <-> NADH + NADP  (cytosol)
   Genes: rty:RT0852 or rty:RT0851 or rtt:RTTH1527_00270

Subsystem: Nicotinate and nicotinamide metabolism